PEP-dependent transporter in an organism or community that the file does not name
Subsystem of GCF_009876345.1 (pascalaldo/bigg_models_data), a genome-scale metabolic model of an organism or community that the file does not name. It holds 6 reactions and 26 genes.
The model file names no subsystems; reactions are grouped by the subsystem or pathway that their identifiers have in BiGG, VMH, KEGG or MetaCyc, so a group may be only a fragment of its pathway.

1. CELLBpts_2
   Cellobiose [extracellular space] + 2 H+ [cytosol] + Phosphoenolpyruvate [cytosol] => Cellobiose 6 phosphate C12H21O14P [cytosol] + Pyruvate [cytosol]
   Genes: CLOINNGCF_009876345_01060 or CLOINNGCF_009876345_14940 or (CLOINNGCF_009876345_11100 and CLOINNGCF_009876345_17610) or (CLOINNGCF_009876345_01060 and CLOINNGCF_009876345_14310 and CLOINNGCF_009876345_21055) or (CLOINNGCF_009876345_02095 and CLOINNGCF_009876345_02100 and CLOINNGCF_009876345_02105)

2. DACHpts
   Diacetylchitobiose [extracellular space] + Phosphoenolpyruvate [cytosol] => Diacetylchitobiose-6-phosphate [cytosol] + Pyruvate [cytosol]
   Genes: CLOINNGCF_009876345_07150 and CLOINNGCF_009876345_07155 and CLOINNGCF_009876345_07160

3. FUCpts
   L-fuculose [extracellular space] + Phosphoenolpyruvate [cytosol] => L-Fuculose 1-phosphate [cytosol] + Pyruvate [cytosol]

4. GLCADpts
   Alpha D-glucose [extracellular space] + Phosphoenolpyruvate [cytosol] => Alpha-D-glucose 6 phosphate [cytosol] + Pyruvate [cytosol]
   Genes: CLOINNGCF_009876345_03250 or CLOINNGCF_009876345_03265 or CLOINNGCF_009876345_04630 or CLOINNGCF_009876345_10325 or (CLOINNGCF_009876345_10335 and CLOINNGCF_009876345_18570)

5. D-sorbitol transport via PEP:Pyr PTS (SBTpts)
   Phosphoenolpyruvate [cytosol] + D-Sorbitol [extracellular space] => Pyruvate [cytosol] + D-Sorbitol 6-phosphate [cytosol]
   Genes: (CLOINNGCF_009876345_12515 and CLOINNGCF_009876345_15450) or (CLOINNGCF_009876345_16595 and CLOINNGCF_009876345_20750 and CLOINNGCF_009876345_20755) or (CLOINNGCF_009876345_14125 and CLOINNGCF_009876345_20750 and CLOINNGCF_009876345_20755 and CLOINNGCF_009876345_20760)

6. TGTpts
   Phosphoenolpyruvate [cytosol] + Tagatose [extracellular space] => Pyruvate [cytosol] + D-Tagatose 6-phosphate [cytosol]
   Genes: CLOINNGCF_009876345_04170